A KEGG organism pathway
Organism: Neisseria meningitidis Z2491 (serogroup A) (Prokaryotes > Bacteria > Betaproteobacteria > Neisseria)
Projected from a reference pathway through KEGG orthologs, so not all of it need apply to this organism.

Reaction sequence 1
1. L-Serine => O-Acetyl-L-serine. L-Serine + Acetyl-CoA <=> O-Acetyl-L-serine + CoA (R00586, EC 2.3.1.30). Catalysed by serine O-acetyltransferase: NMA0742.
2. O-Acetyl-L-serine + Hydrogen sulfide => L-Cysteine. O-Acetyl-L-serine + Hydrogen sulfide <=> L-Cysteine + Acetate (R00897, EC 2.5.1.47). Catalysed by cysteine synthase: NMA0974.

Reaction sequence 2 (genes listed for only part of it)
1. Sulfate <=> Adenylyl sulfate. ATP + Sulfate <=> Diphosphate + Adenylyl sulfate (R00529, EC 2.7.7.4). Catalysed by sulfate adenylyltransferase subunit 1: NMA1364; sulfate adenylyltransferase subunit 2: NMA1365.
2. Adenylyl sulfate => 3'-Phosphoadenylyl sulfate. Reaction R00509. No gene is listed for this step.
3. 3'-Phosphoadenylyl sulfate => Sulfite. Thioredoxin + 3'-Phosphoadenylyl sulfate <=> Thioredoxin disulfide + Sulfite + Adenosine 3',5'-bisphosphate (R02021, EC 1.8.4.8). Catalysed by phosphoadenosine phosphosulfate reductase: NMA1366.
4. Sulfite <=> Hydrogen sulfide. Hydrogen sulfide + 3 NADP+ + 3 H2O <=> Sulfite + 3 NADPH + 3 H+ (R00858, EC 1.8.1.2). Catalysed by sulfite reductase (NADPH) flavoprotein alpha-component: NMA1363; sulfite reductase (NADPH) hemoprotein beta-component: NMA1362.

Further reactions
* O-Succinyl-L-homoserine + Hydrogen sulfide => Succinate + L-Homocysteine. O-Succinyl-L-homoserine + Hydrogen sulfide <=> L-Homocysteine + Succinate (R01288, EC 2.5.1.48, 2.5.1.-). Catalysed by cystathionine gamma-synthase: NMA1012; O-succinylhomoserine sulfhydrylase: NMA1808.
* L-Homoserine => O-Succinyl-L-homoserine. Succinyl-CoA + L-Homoserine <=> CoA + O-Succinyl-L-homoserine (R01777, EC 2.3.1.46). Catalysed by homoserine O-acetyltransferase/O-succinyltransferase: NMA1136.

Other genes on the map
* NMA1243: putative sulphate-binding protein [K02048]
* NMA1100: putative sulphate permease inner membrane protein [K02046]
* NMA1098: putative sulphate permease inner membrane protein [K02047]
* NMA1097: putative sulphate permease ATP-binding protein [K02045; EC 7.3.2.3]

Name of this pathway: Sulfur metabolism - Neisseria meningitidis Z2491 (serogroup A)
KEGG pathway nma00920
Class: Metabolism > Energy metabolism

Modules complete in this genome
* Cysteine biosynthesis, serine => cysteine (M00021)
